Pentose and glucuronate interconversions in an organism or community that the file does not name
Subsystem of bin27.mdl (vicru93/Community-scale-metabolic-modelling-in-AD), a genome-scale metabolic model of an organism or community that the file does not name. It holds 10 reactions and 15 genes.
The model file names no subsystems; reactions are grouped by the subsystem or pathway that their identifiers have in BiGG, VMH, KEGG or MetaCyc, so a group may be only a fragment of its pathway.

1. UDP-glucose:NAD+ 6-oxidoreductase (rxn00211_c0), EC 1.1.1.22
   H2O + 2 NAD + UDP-glucose ⇌ 2 NADH + 3 H+ + UDPglucuronate  (cytosol)
   Genes: bin27.fa_assembly.RAST.CDS.1950 and bin27.fa_assembly.RAST.CDS.1950_mRNA

2. ATP:D-xylulose 5-phosphotransferase (rxn01199_c0), EC 2.7.1.17
   ATP + D-Lyxulose → ADP + H+ + D-Xylulose5-phosphate  (cytosol)
   Genes: bin27.fa_assembly.RAST.CDS.1050_mRNA and bin27.fa_assembly.RAST.CDS.1050

3. ATP:D-ribulose 5-phosphotransferase (rxn01114_c0), EC 2.7.1.16, 2.7.1.47
   ATP + D-Ribulose → ADP + H+ + D-Ribulose5-phosphate  (cytosol)
   Genes: bin27.fa_assembly.RAST.CDS.78_mRNA and bin27.fa_assembly.RAST.CDS.78

4. D-Galacturonate aldose-ketose-isomerase (rxn01457_c0), EC 5.3.1.12
   D-Galacturonate ⇌ D-Tagaturonate  (cytosol)
   Genes: bin27.fa_assembly.RAST.CDS.1549 and bin27.fa_assembly.RAST.CDS.1549_mRNA

5. D-Galacturonate aldose-ketose-isomerase (rxn15293_c0), EC 5.3.1.12
   galacturonate ⇌ D-Tagaturonate  (cytosol)
   Genes: bin27.fa_assembly.RAST.CDS.1549 and bin27.fa_assembly.RAST.CDS.1549_mRNA

6. L-Arabitol:NADP+ 1-oxidoreductase (rxn01291_c0), EC 1.1.1.21
   NADP + L-Lyxitol ⇌ NADPH + H+ + L-Arabinose  (cytosol)
   Genes: bin27.fa_assembly.RAST.CDS.1427_mRNA and bin27.fa_assembly.RAST.CDS.792 and bin27.fa_assembly.RAST.CDS.792_mRNA and bin27.fa_assembly.RAST.CDS.1427

7. L-Arabinose aldose-ketose-isomerase (rxn01292_c0), EC 5.3.1.4
   L-Arabinose ⇌ L-Ribulose  (cytosol)
   Genes: bin27.fa_assembly.RAST.CDS.1106 and bin27.fa_assembly.RAST.CDS.1106_mRNA

8. ATP:L-ribulose 5-phosphotransferase (rxn01763_c0), EC 2.7.1.16
   ATP + L-Ribulose → ADP + H+ + L-ribulose-5-phosphate  (cytosol)
   Genes: bin27.fa_assembly.RAST.CDS.78_mRNA and bin27.fa_assembly.RAST.CDS.78

9. L-lyxose aldose-ketose-isomerase (rxn01394_c0), EC 5.3.1.-
   L-Lyxulose ⇌ L-Lyxose  (cytosol)
   Genes: bin27.fa_assembly.RAST.CDS.924

10. D-glucuronate aldose-ketose-isomerase (rxn01080_c0), EC 5.3.1.12
   Glucuronate ⇌ D-Fructuronate  (cytosol)
   Genes: bin27.fa_assembly.RAST.CDS.1549 and bin27.fa_assembly.RAST.CDS.1549_mRNA